Valine, leucine, and isoleucine metabolism in Escherichia coli 8 0566
Subsystem of AGORA2 Escherichia coli 8 0566, a genome-scale metabolic model of Escherichia coli 8 0566, version 2.01. It holds 31 reactions and 36 genes.

- 2 isobutyryl-CoA(4-) + O2 -> 2 2-Methylprop-2-enoyl-CoA + 2 H2O in the cytosol. acyl-CoA dehydrogenase (Isobutiryl-CoA) (EC 1.3.8.1), encoded by BE82_RS20240.
- L-leucine <-> (3R)-beta-Leucine in the cytosol. (2S)-alpha-Leucine 2,3-aminomutase, encoded by BE82_RS10760.
- (R)-2,3-Dihydroxy-3-methylbutanoate -> 3-methyl-2-oxobutanoate + H2O in the cytosol. dihydroxy-acid dehydratase (2,3-dihydroxy-3-methylbutanoate) (EC 4.2.1.9), encoded by 1005462.3.3979.peg.
- 3-Carboxy-3-hydroxy-4-methylpentanoate + CoA + H+ <-> 3-methyl-2-oxobutanoate + Acetyl-CoA + H2O in the cytosol. 3-methyl-2-oxobutanoate synthase (EC 2.3.3.13, 4.1.3.12), encoded by 1005462.3.116.peg.
- 2-Oxoglutarate + L-valine <-> 3-methyl-2-oxobutanoate + L-glutamate in the cytosol. Valine Transaminase (EC 2.6.1.42, 2.6.1.6), encoded by 1005462.3.3978_18.peg.
- Pyruvate + L-valine <-> 3-methyl-2-oxobutanoate + L-alanine in the cytosol. Valine-pyruvate aminotransferase, reversible (EC 2.6.1.66), encoded by 1005462.3.3772.peg.
- 2-Oxoglutarate + L-isoleucine <-> 3-methyl-2-oxopentanoate + L-glutamate in the cytosol. Isoleucine Transaminase (EC 2.6.1.42), encoded by 1005462.3.3978_18.peg.
- 3-methyl-2-oxopentanoate + CoA + NAD+ -> 2-methylbutanoyl-CoA(4-) + CO2 + NADH in the cytosol. 2-oxoisovalerate dehydrogenase (acylating; 3-methyl-2-oxopentanoate) (EC 1.2.1.25), no gene assigned.
- 2 2-methylbutanoyl-CoA(4-) + O2 -> 2 2-methylcrotonoyl-CoA(4-) + 2 H2O in the cytosol. (S)-2-methylbutanoyl-CoA:oxygen 2,3-oxidoreductase (EC 1.3.8.1), encoded by BE82_RS20240.
- 2-Oxoglutarate + L-leucine <-> 4-methyl-2-oxopentanoate + L-glutamate in the cytosol. Leucine Transaminase (EC 2.6.1.42, 2.6.1.6, 2.6.1.67), encoded by 1005462.3.3978_18.peg.
- 4-methyl-2-oxopentanoate + CoA + NAD+ <-> CO2 + Isovaleryl-CoA + NADH in the cytosol. 2-oxoisovalerate dehydrogenase (acylating; 4-methyl-2-oxopentaoate) (EC 1.2.1.25), no gene assigned.
- 3-hydroxy-2-methylpropanoate + NAD+ -> 2-methyl-3-oxopropanoate + H+ + NADH in the cytosol. 3 hydroxyisobutyrate dehydrogenase (EC 1.1.1.31), encoded by BE82_RS02685 or BE82_RS10380.
- D-erythro-3-Methylmalate + NAD+ -> 2-Oxobutanoate + CO2 + NADH in the cytosol. (2R,3S)-3-methylmalate:NAD+ oxidoreductase, encoded by 1005462.3.115.peg.
- 2-Oxobutanoate + Hydroxy ethyl Thiamin diphosphate <-> (S)-2-Aceto-2-hydroxybutanoate + Thiamine diphosphate in the cytosol. (S)-2-Aceto-2-hydroxybutanoate pyruvate-lyase (carboxylating) (EC 2.2.1.6), encoded by 1005462.3.120_6.peg or 1005462.3.121_7.peg or 1005462.3.3879_7.peg or 1005462.3.3880_6.peg or 1005462.3.3976_6.peg or 1005462.3.3977_7.peg.
- (S)-2-Aceto-2-hydroxybutanoate <-> (R)-3-Hydroxy-3-methyl-2-oxopentanoate in the cytosol. (S)-2-Aceto-2-hydroxybutanoate isomerase (EC 1.1.1.86, 5.4.99.3), encoded by (BE82_RS03015 or WP_000024939.1) or (WP_000024939.1 or BE82_RS03015).
- (R)-2,3-Dihydroxy-3-methylpentanoate + NADP+ <-> (R)-3-Hydroxy-3-methyl-2-oxopentanoate + H+ + NADPH in the cytosol. (R)-2,3-Dihydroxy-3-methylpentanoate:NADP+ oxidoreductase (EC 1.1.1.86), encoded by (BE82_RS03015 or WP_000024939.1) or (BE82_RS03015 or WP_000024939.1).
- (S)-2-Aceto-2-hydroxybutanoate + H+ + NADPH <-> (R)-2,3-Dihydroxy-3-methylpentanoate + NADP+ in the cytosol. ketol-acid reductoisomerase (2-Acetolactate) (EC 1.1.1.86), encoded by 1005462.3.3982.peg.
- (R)-2,3-Dihydroxy-3-methylpentanoate -> 3-methyl-2-oxopentanoate + H2O in the cytosol. Dihydroxy-acid dehydratase (2,3-dihydroxy-3-methylpentanoate) (EC 4.2.1.9), encoded by 1005462.3.3979.peg.
- H+ + Pyruvate + Thiamine diphosphate -> CO2 + Hydroxy ethyl Thiamin diphosphate in the cytosol. pyruvatethiamin diphosphate acetaldehydetransferase (EC 2.2.1.6), encoded by ((BE82_RS20940 or BE82_RS03040 or WP_001300383.1 or BE82_RS03530) and (BE82_RS20945 or BE82_RS03525 or BE82_RS03045)) or (WP_000003820.1 or BE82_RS20775).
- (S)-2-Acetolactate + Thiamine diphosphate <-> Hydroxy ethyl Thiamin diphosphate + Pyruvate in the cytosol. 2-Acetolactate pyruvate-lyase (carboxylating) (EC 2.2.1.6), encoded by 1005462.3.120_6.peg or 1005462.3.121_7.peg or 1005462.3.3879_7.peg or 1005462.3.3880_6.peg or 1005462.3.3976_6.peg or 1005462.3.3977_7.peg.
- S-Acetyldihydrolipoamide + Thiamine diphosphate -> Hydroxy ethyl Thiamin diphosphate + lipoamide in the cytosol. Lipoamide synthase (EC 1.2.4.1), encoded by BE82_RS20775 or WP_000003820.1.
- 3-Carboxy-2-hydroxy-4-methylpentanoate + NAD+ <-> 3-Carboxy-4-methyl-2-oxopentanoate + H+ + NADH in the cytosol. 3-isopropylmalate dehydrogenase (EC 1.1.1.85), encoded by 1005462.3.115.peg.
- 3-Carboxy-4-methyl-2-oxopentanoate + H+ -> 4-methyl-2-oxopentanoate + CO2 in the cytosol. 2-Oxo-4-methyl-3-carboxypentanoate decarboxylation (EC 1.1.1.85), no gene assigned.
- 3-Carboxy-2-hydroxy-4-methylpentanoate <-> 2-Isopropylmaleate + H2O in the cytosol. 3-isopropylmalate dehydratase (EC 4.2.1.33), encoded by 1005462.3.113_16.peg or 1005462.3.114_15.peg.
- 2-Isopropylmaleate + H2O <-> 3-Carboxy-3-hydroxy-4-methylpentanoate in the cytosol. 2-isopropylmalate hydratase (EC 4.2.1.33), encoded by 1005462.3.113_16.peg or 1005462.3.114_15.peg.
- (R)-2,3-Dihydroxy-3-methylbutanoate + NADP+ <-> (S)-2-Acetolactate + H+ + NADPH in the cytosol. ketol-acid reductoisomerase (2,3-dihydroxy-3-methylbutanoate) (EC 1.1.1.86), encoded by 1005462.3.3982.peg.
- (S)-2-Acetolactate <-> 2-Oxo-3-hydroxyisovalerate in the cytosol. (S)-2-Acetolactate isomerase (EC 5.4.99.3, 1.1.1.86), encoded by 1005462.3.3982.peg.
- (R)-2,3-Dihydroxy-3-methylbutanoate + NADP+ <-> 2-Oxo-3-hydroxyisovalerate + H+ + NADPH in the cytosol. ketol-acid reductoisomerase (2,3-dihydroxy-3-methylbutanoate) (EC 1.1.1.86), encoded by 1005462.3.3982.peg.
- 2-methylacetoacetyl-CoA(4-) + CoA -> Acetyl-CoA + Propanoyl-CoA in the cytosol. 2-Methylacetyl-CoA thiolase (EC 2.3.1.16), encoded by BE82_RS10965 or WP_000531952.1 or WP_000438726.1 or BE82_RS10375 or BE82_RS02690.
- H+ + (S)-methylmalonyl-CoA(5-) -> CO2 + Propanoyl-CoA in the cytosol. Methylmalonyl Coenzyme A Decarboxylase (EC 4.1.1.9), encoded by BE82_RS07280 or WP_000122080.1.
- L-erythro-3-Methylmalyl-CoA <-> H2O + H+ + Mesaconyl-CoA in the cytosol. (2R,3S)-2-methylmalyl-CoA hydro-lyase (2-methylfumaryl-CoA-forming), encoded by BE82_RS10380 or BE82_RS02685.